blankName (JBiaggi/GECKO): Vitamin B6 metabolism
Organism: Yarrowia lipolytica CLIB122
7 reactions and 3 genes.

- ATP + pyridoxine + 0.0771562 prot_Q6CHH8 → H+_p+1 + ADP + pyridoxine 5'-phosphate in the cytoplasm. pyridoxine kinase, encoded by YALI0A08668g.
- oxygen + pyridoxine 5'-phosphate + 7.2622 prot_Q6C946 → hydrogen peroxide + pyridoxal 5'-phosphate in the cytoplasm. pyridoxine 5'-phosphate oxidase, encoded by YALI0D14322g.
- hydrogen peroxide + pyridoxal 5'-phosphate + 0.230278 prot_Q6C946 → oxygen + pyridoxine 5'-phosphate in the cytoplasm. pyridoxine 5'-phosphate oxidase (reversible), encoded by YALI0D14322g.
- 4-(phosphonooxy)-L-threonine + H2O + 20.9355 prot_Q6C0N3 → 4-hydroxy-L-threonine + phosphate in the cytoplasm. 4-hydroxy-L-threonine synthase, encoded by YALI0F23221g.
- oxygen + H2O + pyridoxamine 5'-phosphate + 52.6258 prot_Q6C946 → hydrogen peroxide + ammonium + pyridoxal 5'-phosphate in the cytoplasm. pyridoxamine 5'-phosphate oxidase, encoded by YALI0D14322g.
- oxygen + pyridoxine + 0.960631 prot_Q6C946 → hydrogen peroxide + pyridoxal in the cytoplasm. pyridoxine oxidase, encoded by YALI0D14322g.
- 0.5 oxygen + 2 H2O + ammonium + pyridoxal + 0.30879 prot_Q6C946 → 2 hydrogen peroxide + pyridoxamine in the cytoplasm. pyridoxal oxidase, encoded by YALI0D14322g.